# De Novo Triacylglycerol Biosynthesis TG(i-22:0/17:0/i-24:0) (SMP0107872, PW108913)

Organism: Rattus norvegicus
Category: Metabolic

## Summary
A triglyceride (TG, triacylglycerol, TAG, or triacylglyceride) is an ester derived from glycerol and three fatty acids. Triglycerides are the main constituents of body fat in humans and other animals, as well as vegetable fat. They are also present in the blood to enable the bidirectional transference of adipose fat and blood glucose from the liver, and are a major component of human skin oils (Wikipedia). De novo biosynthesis of triglycerides is also known as the phosphatidic acid pathway, and it is mainly associated with the liver and adipose tissue. All membrane-localized enzymes are coloured dark green in the image. First, dihydroxyacetone phosphate (or glycerone phosphate) from glycolysis is used by the cytosolic enzyme glycerol-3-phosphate dehydrogenase [NAD(+)] to synthesize sn-glycerol 3-phosphate. Second, the mitochondrial outer membrane enzyme glycerol-3-phosphate acyltransferase esterifies an acyl-group to the sn-1 position of sn-glycerol 3-phosphate to form 1-acyl-sn-glycerol 3-phosphate (lysophosphatidic acid or LPA). The next three steps are localized to the endoplasmic reticulum membrane. The enzyme 1-acyl-sn-glycerol-3-phosphate acyltransferase converts LPA into phosphatidic acid (1,2-diacyl-sn-glycerol 3-phosphate) by esterifying an acyl-group to the sn-2 position of the glycerol backbone. Next, magnesium-dependent phosphatidate phosphatase catalyzes the conversion of phosphatidic acid into diacylglycerol. Last, the enzyme diacylglycerol O-acyltransferase synthesizes triacylglycerol from diacylglycerol and a fatty acyl-CoA.

## Steps
1. NADH + Dihydroxyacetone phosphate + Hydrogen Ion => NAD + Glycerol 3-phosphate; catalyst: Glycerol-3-phosphate dehydrogenase [NAD(+)], cytoplasmic (Gpd1l)
2. Isodocosanoyl-CoA + Glycerol 3-phosphate => Coenzyme A + LPA(i-22:0/0:0); catalyst: Glycerol-3-phosphate acyltransferase 2, mitochondrial (Gpat2)
3. Transport: LPA(i-22:0/0:0) [Mitochondrial Outer Membrane] => LPA(i-22:0/0:0) [Endoplasmic Reticulum Membrane]
4. Heptadecanoyl-CoA + LPA(i-22:0/0:0) => Coenzyme A + PA(i-22:0/17:0); catalyst: 1-acylglycerol-3-phosphate O-acyltransferase 1
5. Water + PA(i-22:0/17:0) => DG(i-22:0/17:0/0:0) + Phosphate; catalyst: Lipin 2
6. Isotetracosanoyl-CoA + DG(i-22:0/17:0/0:0) => Coenzyme A + TG(i-22:0/17:0/i-24:0); catalyst: Diacylglycerol O-acyltransferase (Dgat1)

## Linked pathways
Glycolysis via Dihydroxyacetone phosphate

## Proteins
Glycerol-3-phosphate dehydrogenase [NAD(+)] (Gpd1l, D3ZAP9); Glycerol-3-phosphate acyltransferase 2, mitochondrial (Gpat2, D3ZI76); 1-acylglycerol-3-phosphate O-acyltransferase 1; Lipin 2; Diacylglycerol O-acyltransferase 1 (Dgat1, Q9ERM3)

## Metabolites
Coenzyme A; DG(i-22:0/17:0/0:0); Dihydroxyacetone phosphate; Glycerol 3-phosphate; Heptadecanoyl-CoA; Hydrogen Ion; Isodocosanoyl-CoA; Isotetracosanoyl-CoA; LPA(i-22:0/0:0); NAD; NADH; PA(i-22:0/17:0); Phosphate; TG(i-22:0/17:0/i-24:0); Water